A KEGG organism pathway
Organism: Chlamydia trachomatis RC-J/971 (Prokaryotes > Bacteria > Chlamydiota > Chlamydia)
Derived from the reference map by orthology, which does not show that the pathway is active here.

Reactions:
  L-Glutamine => D-Glucosamine 6-phosphate. L-Glutamine + D-Fructose 6-phosphate <=> L-Glutamate + D-Glucosamine 6-phosphate (R00768, EC 2.6.1.16). Catalysed by glutamine---fructose-6-phosphate transaminase (isomerizing): CTRC971_04355.
  L-Aspartate <=> Oxaloacetate. L-Aspartate + 2-Oxoglutarate <=> Oxaloacetate + L-Glutamate (R00355, EC 2.6.1.1). Catalysed by aspartate aminotransferase: CTRC971_03370.

The pathway described above: Alanine, aspartate and glutamate metabolism - Chlamydia trachomatis RC-J/971
KEGG pathway cttj00250
Class: Metabolism > Amino acid metabolism
